SRR9275336.asm1 (Gibbons-Lab/2021_microbiome_course_data): Folate biosynthesis
Organism: an organism or community that the file does not name
5 reactions and 3 genes.
The model file names no subsystems; reactions are grouped by the subsystem or pathway that their identifiers have in BiGG, VMH, KEGG or MetaCyc, so a group may be only a fragment of its pathway.

1. Dihydrofolate:NAD+ oxidoreductase, EC 1.5.1.3
   Folate + H+ + Nicotinamide adenine dinucleotide - reduced => 7,8-Dihydrofolate + Nicotinamide adenine dinucleotide  (cytosol)
   Genes: k141_95_291

2. Dihydroneopterin aldolase
   Dihydroneopterin => 2 Amino 4 hydroxy 6 hydroxymethyl 7 8 dihydropteridine + Glycolaldehyde  (cytosol)
   Genes: k141_95_270

3. Dihydropteroate synthase
   2 Amino 4 hydroxy 6 hydroxymethyl 7 8 dihydropteridine + 4-Aminobenzoate => Dihydropteroate + H2O  (cytosol)
   Genes: k141_95_271

4. 5,6,7,8-Tetrahydrofolate:NAD+ oxidoreductase, EC 1.5.1.3
   Folate + 2 H+ + 2 Nicotinamide adenine dinucleotide - reduced => 2 Nicotinamide adenine dinucleotide + 5,6,7,8-Tetrahydrofolate  (cytosol)
   Genes: k141_95_291

5. 5,6,7,8-Tetrahydrofolate:NADP+ oxidoreductase, EC 1.5.1.3
   Folate + 2 H+ + 2 Nicotinamide adenine dinucleotide phosphate - reduced => 2 Nicotinamide adenine dinucleotide phosphate + 5,6,7,8-Tetrahydrofolate  (cytosol)
   Genes: k141_95_291